Rectum.out.p_ctg.gfa.seq.fa.len.linear.fa.bin.1402 (ParkinsonLab/ChickenGIT_modeling): long-chain fatty acid activation
Organism: an organism or community that the file does not name
33 reactions.

reaction | equation | compartment | EC | gene rule | PMID
rxn00873_c0: Butanoate:CoA ligase (AMP-forming) | ATP + CoA + Butyrate => PPi + H+ + AMP + Butyryl-CoA | cytosol | 6.2.1.3 | - | -
rxn00947_c0: Palmitate:CoA ligase (AMP-forming) | ATP + CoA + Palmitate => PPi + H+ + AMP + Palmitoyl-CoA | cytosol | 6.2.1.3 | - | -
rxn05247_c0: FACOAL140(ISO) | ATP + CoA + fa1 => PPi + AMP + fa1coa | cytosol | 6.2.1.3 | - | -
rxn05248_c0: FACOAL150(anteiso) | ATP + CoA + fa4 => PPi + AMP + fa4coa | cytosol | 6.2.1.3 | - | -
rxn05249_c0: FACOAL150(ISO) | ATP + CoA + fa3 => PPi + AMP + fa3coa | cytosol | 6.2.1.3 | - | -
rxn05250_c0: FACOAL160(ISO) | ATP + CoA + fa6 => PPi + AMP + fa6coa | cytosol | 6.2.1.3 | - | -
rxn05251_c0: FACOAL170(anteiso) | ATP + CoA + fa12 => PPi + AMP + fa12coa | cytosol | 6.2.1.3 | - | -
rxn05252_c0: FACOAL170(ISO) | ATP + CoA + fa11 => PPi + AMP + fa11coa | cytosol | 6.2.1.3 | - | -
rxn05736_c0: acyl-coenzyme A ligase | ATP + CoA + Myristic acid => PPi + H+ + AMP + Myristoyl-CoA | cytosol | 6.2.1.3 | - | -
rxn08448_c0: fatty-acid-CoA ligase (decanoate transport via vectoral Co-A coupling) | ATP [cytosol] + CoA [cytosol] + H+ [extracellular space] + Decanoate [extracellular space] => PPi [cytosol] + 2 H+ [cytosol] + AMP [cytosol] + Decanoyl-CoA [cytosol] | several | 6.2.1.3 | - | -
rxn08449_c0: fatty-acid-CoA ligase (dodecanoate transport via vectoral Co-A coupling) | ATP [cytosol] + CoA [cytosol] + H+ [extracellular space] + ddca [extracellular space] => PPi [cytosol] + 2 H+ [cytosol] + AMP [cytosol] + Lauroyl-CoA [cytosol] | several | 6.2.1.3 | - | -
rxn08450_c0: fatty-acid-CoA ligase (tetradecanoate transport via vectoral Co-A coupling) | ATP [cytosol] + CoA [cytosol] + H+ [extracellular space] + Myristic acid [extracellular space] => PPi [cytosol] + 2 H+ [cytosol] + AMP [cytosol] + Myristoyl-CoA [cytosol] | several | 6.2.1.3 | - | -
rxn08451_c0: fatty-acid-CoA ligase (tetradecenoate transport via vectoral Co-A coupling) | ATP [cytosol] + CoA [cytosol] + H+ [extracellular space] + tetradecenoate [extracellular space] => PPi [cytosol] + H+ [cytosol] + AMP [cytosol] + Tetradecenoyl-CoA [cytosol] | several | 6.2.1.3 | - | -
rxn08452_c0: fatty-acid-CoA ligase (hexadecanoate transport via vectoral Co-A coupling) | ATP [cytosol] + CoA [cytosol] + H+ [extracellular space] + Palmitate [extracellular space] => PPi [cytosol] + 2 H+ [cytosol] + AMP [cytosol] + Palmitoyl-CoA [cytosol] | several | 6.2.1.3 | - | -
rxn08453_c0: fatty-acid-CoA ligase (hexadecenoate transport via vectoral Co-A coupling) | ATP [cytosol] + CoA [cytosol] + H+ [extracellular space] + hexadecenoate [extracellular space] => PPi [cytosol] + H+ [cytosol] + AMP [cytosol] + Hexadecenoyl-CoA [cytosol] | several | 6.2.1.3 | - | -
rxn08454_c0: fatty-acid-CoA ligase (octadecanoate transport via vectoral Co-A coupling) | ATP [cytosol] + CoA [cytosol] + H+ [extracellular space] + ocdca [extracellular space] => PPi [cytosol] + 2 H+ [cytosol] + AMP [cytosol] + strcoa [cytosol] | several | 6.2.1.3 | - | -
rxn08455_c0: fatty-acid-CoA ligase (octadecenoate transport via vectoral Co-A coupling) | ATP [cytosol] + CoA [cytosol] + H+ [extracellular space] + octadecenoate [extracellular space] => PPi [cytosol] + H+ [cytosol] + AMP [cytosol] + Octadecenoyl-CoA [cytosol] | several | 6.2.1.3 | - | -
rxn08456_c0: fatty-acid-CoA ligase (hexanoate transport via vectoral Co-A coupling) | ATP [cytosol] + CoA [cytosol] + H+ [extracellular space] + Hexanoate [extracellular space] => PPi [cytosol] + 2 H+ [cytosol] + AMP [cytosol] + Hexanoyl-CoA [cytosol] | several | 6.2.1.3 | - | -
rxn08457_c0: fatty-acid-CoA ligase (octanoate transport via vectoral Co-A coupling) | ATP [cytosol] + CoA [cytosol] + H+ [extracellular space] + octanoate [extracellular space] => PPi [cytosol] + 2 H+ [cytosol] + AMP [cytosol] + Octanoyl-CoA [cytosol] | several | 6.2.1.3 | - | -
rxn09444_c0: octanoyl-CoA ligase | ATP + CoA + octanoate => PPi + H+ + AMP + Octanoyl-CoA | cytosol | 6.2.1.3 | - | -
rxn09447_c0: fatty-acid--CoA ligase (octadecynoate) | ATP + CoA + octadecynoate => PPi + AMP + Octadecynoyl-CoA | cytosol | 6.2.1.3 | - | -
rxn09449_c0: acyl-coenzyme A ligase | ATP + CoA + ocdca => PPi + H+ + AMP + strcoa | cytosol | 6.2.1.3 | - | -
rxn09452_c0: acyl-coenzyme A ligase | ATP + CoA + ddca => PPi + H+ + AMP + Lauroyl-CoA | cytosol | 6.2.1.3 | - | -
rxn09453_c0: fatty-acid--CoA ligase (decanoate), peroxisomal | ATP + CoA + Decanoate => PPi + H+ + AMP + Decanoyl-CoA | cytosol | 6.2.1.3 | - | -
rxn10019_c0: fatty-acid--CoA ligase (Iso-C16:1) | ATP + CoA + Fatty acid (Iso-C16:1) <=> PPi + H+ + AMP + Iso-C16:1 CoA | cytosol | 6.2.1.3 | - | -
rxn10020_c0: fatty-acid--CoA ligase (anteiso-C17:1) | ATP + CoA + Fatty acid (Anteiso-C17:1) <=> PPi + H+ + AMP + Anteiso-C17:1 CoA | cytosol | 6.2.1.3 | - | -
rxn10021_c0: fatty-acid--CoA ligase (Iso-C17:1) | ATP + CoA + Fatty acid (Iso-C17:1) <=> PPi + H+ + AMP + Iso-C17:1 CoA | cytosol | 6.2.1.3 | - | -
rxn10404_c0: fatty-acid--CoA ligase (Iso-C14:0) | ATP + CoA + fa1 => PPi + AMP + Iso-C14:0 CoA | cytosol | 6.2.1.3 | - | -
rxn10405_c0: fatty-acid--CoA ligase (anteiso-C15:0) | ATP + CoA + fa4 => PPi + AMP + Anteiso-C15:0 CoA | cytosol | 6.2.1.3 | - | -
rxn10406_c0: fatty-acid--CoA ligase (Iso-C15:0) | ATP + CoA + fa3 => PPi + AMP + Iso-C15:0 CoA | cytosol | 6.2.1.3 | - | -
rxn10407_c0: fatty-acid--CoA ligase (Iso-C16:0) | ATP + CoA + fa6 => PPi + AMP + Iso-C16:0 CoA | cytosol | 6.2.1.3 | - | -
rxn10409_c0: fatty-acid--CoA ligase (Iso-C17:0) | ATP + CoA + fa11 => PPi + AMP + Iso-C17:0 CoA | cytosol | 6.2.1.3 | - | -
rxn12282_c0: acyl coa transferase (c18:1(c9)) | ATP + CoA + Oleate => PPi + H+ + AMP + cis-octadec-9-enoyl-coa | cytosol | 6.2.1.3 | - | -